One subsystem of SRR9205841.asm1 (Gibbons-Lab/2021_microbiome_course_data), a genome-scale metabolic model of an organism or community that the file does not name: 284 reactions and 20 genes (part 1 of 2).
The model file names no subsystems; reactions are grouped by the subsystem or pathway that their identifiers have in BiGG, VMH, KEGG or MetaCyc, so a group may be only a fragment of its pathway.

- (R)-Propane-1,2-diol [extracellular space] <=> (R)-Propane-1,2-diol [periplasm]. (R)-Propane-1,2-diol transport via diffusion (extracellular to periplasm), encoded by k141_167_154 or k141_467_167 or k141_529_80 or k141_532_80 or k141_559_20. MetaNetX MNXR94683.
- (S)-Propane-1,2-diol [extracellular space] <=> (S)-Propane-1,2-diol [periplasm]. (S)-Propane-1,2-diol transport via diffusion (extracellular to periplasm), encoded by k141_167_154 or k141_467_167 or k141_529_80 or k141_532_80 or k141_559_20. MetaNetX MNXR94684.
- 2',3'-Cyclic AMP [extracellular space] <=> 2',3'-Cyclic AMP [periplasm]. 23cAMP transport via diffusion (extracellular to periplasm), encoded by k141_167_154 or k141_453_118 or k141_467_167 or k141_529_80 or k141_532_80 or k141_559_20. MetaNetX MNXR94718.
- 2',3'-Cyclic CMP [extracellular space] <=> 2',3'-Cyclic CMP [periplasm]. 23cCMP transport via diffusion (extracellular to periplasm), encoded by k141_167_154 or k141_453_118 or k141_467_167 or k141_529_80 or k141_532_80 or k141_559_20. MetaNetX MNXR94720.
- 2',3'-Cyclic GMP [extracellular space] <=> 2',3'-Cyclic GMP [periplasm]. 23cGMP transport via diffusion (extracellular to periplasm), encoded by k141_167_154 or k141_453_118 or k141_467_167 or k141_529_80 or k141_532_80 or k141_559_20. MetaNetX MNXR94721.
- 2',3'-Cyclic UMP [extracellular space] <=> 2',3'-Cyclic UMP [periplasm]. 23cUMP transport via diffusion (extracellular to periplasm), encoded by k141_167_154 or k141_453_118 or k141_467_167 or k141_529_80 or k141_532_80 or k141_559_20. MetaNetX MNXR94726.
- 2,3-diaminopropionate [extracellular space] <=> 2,3-diaminopropionate [periplasm]. 2,3-diaminopropionate transport via diffusion, encoded by k141_167_154 or k141_453_118 or k141_467_167 or k141_529_80 or k141_532_80 or k141_559_20. MetaNetX MNXR94728.
- Meso-2,6-Diaminoheptanedioate [extracellular space] <=> Meso-2,6-Diaminoheptanedioate [periplasm]. Meso-2,6-Diaminoheptanedioate transport via diffusion (extracellular to periplasm), encoded by k141_167_154 or k141_453_118 or k141_467_167 or k141_529_80 or k141_532_80 or k141_559_20. MetaNetX MNXR94741.
- D-Glycerate 2-phosphate [extracellular space] <=> D-Glycerate 2-phosphate [periplasm]. D Glycerate 2 phosphate transport via diffusion extracellular to periplasm, encoded by k141_167_154 or k141_467_167 or k141_529_80 or k141_532_80 or k141_559_20. MetaNetX MNXR94826.
- 3,4-Dihydroxyphenylacetaldehyde [extracellular space] <=> 3,4-Dihydroxyphenylacetaldehyde [periplasm]. Dihydroxyphenylacetaldehyde transport via diffusion (extracellular to periplasm), encoded by k141_167_154 or k141_453_118 or k141_467_167 or k141_529_80 or k141_532_80 or k141_559_20. MetaNetX MNXR94848.
- 3 AMP [extracellular space] <=> 3 AMP [periplasm]. 3AMP transport via diffusion (extracellular to periplasm), encoded by k141_167_154 or k141_453_118 or k141_467_167 or k141_529_80 or k141_532_80 or k141_559_20. MetaNetX MNXR94857.
- 3 CMP [extracellular space] <=> 3 CMP [periplasm]. 3CMP transport via diffusion (extracellular to periplasm), encoded by k141_167_154 or k141_453_118 or k141_467_167 or k141_529_80 or k141_532_80 or k141_559_20. MetaNetX MNXR94861.
- Guanosine 3 phosphate [extracellular space] <=> Guanosine 3 phosphate [periplasm]. 3GMP transport via diffusion (extracellular to periplasm), encoded by k141_167_154 or k141_453_118 or k141_467_167 or k141_529_80 or k141_532_80 or k141_559_20. MetaNetX MNXR94868.
- L-alanine-D-glutamate-meso-2,6-diaminoheptanedioate [extracellular space] <=> L-alanine-D-glutamate-meso-2,6-diaminoheptanedioate [periplasm]. LalaDgluMdap (tripeptide) transport via diffusion (extracellular to periplasm), encoded by k141_167_154 or k141_453_118 or k141_467_167 or k141_529_80 or k141_532_80 or k141_559_20. MetaNetX MNXR94971.
- 3-Phospho-D-glycerate [extracellular space] <=> 3-Phospho-D-glycerate [periplasm]. 3 Phospho D glycerate transport via diffusion extracellular to periplasm, encoded by k141_167_154 or k141_467_167 or k141_529_80 or k141_532_80 or k141_559_20. MetaNetX MNXR94974.
- 3 UMP [extracellular space] <=> 3 UMP [periplasm]. 3UMP transport via diffusion (extracellular to periplasm), encoded by k141_167_154 or k141_453_118 or k141_467_167 or k141_529_80 or k141_532_80 or k141_559_20. MetaNetX MNXR94983.
- 3 Hydroxyphenylacetic acid C8H8O3 [extracellular space] <=> 3 Hydroxyphenylacetic acid C8H8O3 [periplasm]. 3 hydroxyphenylacetic acid transport via diffusion extracellular to periplasm, encoded by k141_467_167 or k141_529_80 or k141_532_80 or k141_559_20. MetaNetX MNXR94986.
- 4-Hydroxyphenylacetaldehyde [extracellular space] <=> 4-Hydroxyphenylacetaldehyde [periplasm]. 4-hydroxyphenylacetaldehyde transport via diffusion (extracellular to periplasm), encoded by k141_167_154 or k141_453_118 or k141_467_167 or k141_529_80 or k141_532_80 or k141_559_20. MetaNetX MNXR95017.
- L-alanine-D-glutamate-meso-2,6-diaminoheptanedioate-D-alanine [extracellular space] <=> L-alanine-D-glutamate-meso-2,6-diaminoheptanedioate-D-alanine [periplasm]. LalaDgluMdapDala (pentapeptide) transport via diffusion (extracellular to periplasm), encoded by k141_167_154 or k141_453_118 or k141_467_167 or k141_529_80 or k141_532_80 or k141_559_20. MetaNetX MNXR95051.
- 4 Hydroxyphenylacetic acid C8H8O3 [extracellular space] <=> 4 Hydroxyphenylacetic acid C8H8O3 [periplasm]. 4 hydroxyphenylacetate transport via diffusion extracellular to periplasm, encoded by k141_167_154 or k141_467_167 or k141_532_80 or k141_559_20. Rhea 33175, 33176; MetaNetX MNXR137954.
- 5-Dehydro-D-gluconate [extracellular space] <=> 5-Dehydro-D-gluconate [periplasm]. 5-Dehydro-D-gluconate transport via diffusion (extracellular to periplasm), encoded by k141_167_154 or k141_453_118 or k141_467_167 or k141_529_80 or k141_532_80 or k141_559_20. MetaNetX MNXR95067.
- 5-Methylthio-D-ribose [extracellular space] <=> 5-Methylthio-D-ribose [periplasm]. 5-Methylthio-D-ribose transport via proton diffusion (extracellular to periplasm), encoded by k141_467_167 or k141_529_80 or k141_532_80 or k141_559_20. Rhea 34955, 34956; MetaNetX MNXR95091.
- 4-Aminobutanoate [extracellular space] <=> 4-Aminobutanoate [periplasm]. 4-aminobutyrate transport via diffusion (extracellular to periplasm), encoded by k141_167_154 or k141_453_118 or k141_467_167 or k141_529_80 or k141_532_80 or k141_559_20. Rhea 35035, 35036; MetaNetX MNXR94993.
- Acetoacetate [extracellular space] <=> Acetoacetate [periplasm]. Acetoacetate transport via diffusion (extracellular to periplasm), encoded by k141_167_154 or k141_467_167 or k141_529_80 or k141_532_80 or k141_559_20. Rhea 29751, 29752; MetaNetX MNXR95208.
- Acetaldehyde [extracellular space] <=> Acetaldehyde [periplasm]. Acetaldehyde transport via diffusion (extracellular to periplasm), encoded by k141_167_154 or k141_453_118 or k141_467_167 or k141_529_80 or k141_532_80 or k141_559_20. MetaNetX MNXR95212.
- N-Acetyl-D-galactosamine 1-phosphate [extracellular space] <=> N-Acetyl-D-galactosamine 1-phosphate [periplasm]. N-acetyl-D-galactosamine 1-phosphate transport via diffusion (extracellular to periplasm), encoded by k141_167_154 or k141_453_118 or k141_467_167 or k141_529_80 or k141_532_80 or k141_559_20. MetaNetX MNXR95234.
- N-Acetyl-D-galactosamine [extracellular space] <=> N-Acetyl-D-galactosamine [periplasm]. N-acetyl-D-galactosamine transport via diffusion (extracellular to periplasm), encoded by k141_167_154 or k141_453_118 or k141_467_167 or k141_529_80 or k141_532_80 or k141_559_20. MetaNetX MNXR95244.
- N-Acetyl-D-glucosamine 1-phosphate [extracellular space] <=> N-Acetyl-D-glucosamine 1-phosphate [periplasm]. N-acetyl-D-glucosamine 1-phosphate transport via diffusion (extracellular to periplasm), encoded by k141_167_154 or k141_453_118 or k141_467_167 or k141_529_80 or k141_532_80 or k141_559_20. MetaNetX MNXR95246.
- N-Acetyl-D-glucosamine [extracellular space] <=> N-Acetyl-D-glucosamine [periplasm]. N-Acetyl-D-glucosamine transport via diffusion (extracellular to periplasm), encoded by k141_167_154 or k141_453_118 or k141_467_167 or k141_529_80 or k141_532_80 or k141_559_20. MetaNetX MNXR95252.
- N-Acetyl-D-mannosamine [extracellular space] <=> N-Acetyl-D-mannosamine [periplasm]. N-acetyl-D-mannosamine transport via diffusion (extracellular to periplasm), encoded by k141_167_154 or k141_453_118 or k141_467_167 or k141_529_80 or k141_532_80 or k141_559_20. MetaNetX MNXR95277.
- N-Acetylmuramate [extracellular space] => N-Acetylmuramate [periplasm]. N-acetylmuramate transport via diffusion (extracellular to periplasm), encoded by k141_167_154 or k141_453_118 or k141_467_167 or k141_529_80 or k141_532_80 or k141_559_20. MetaNetX MNXR95279.
- Cis-Aconitate [extracellular space] <=> Cis-Aconitate [periplasm]. Cisaconitat transport via diffusion extracellular to periplasm, encoded by k141_167_154 or k141_467_167 or k141_529_80 or k141_532_80 or k141_559_20. MetaNetX MNXR95381.
- O-Acetyl-L-serine [extracellular space] <=> O-Acetyl-L-serine [periplasm]. O-Acetyl-L-serine transport via diffusion (extracellular to periplasm), encoded by k141_167_154 or k141_453_118 or k141_467_167 or k141_529_80 or k141_532_80 or k141_559_20. Rhea 29659, 29660; MetaNetX MNXR95416.
- Acetate [extracellular space] <=> Acetate [periplasm]. Acetate transport via diffusion (extracellular to periplasm), encoded by k141_167_154 or k141_453_118 or k141_467_167 or k141_529_80 or k141_532_80 or k141_559_20. Rhea 27814, 27815; MetaNetX MNXR95431.
- Adenine [extracellular space] <=> Adenine [periplasm]. Adenine transport via diffusion (extracellular to periplasm), encoded by k141_167_154 or k141_453_118 or k141_467_167 or k141_529_80 or k141_532_80 or k141_559_20. MetaNetX MNXR95445.
- 2-Aminoethylphosphonate [extracellular space] <=> 2-Aminoethylphosphonate [periplasm]. AEP transport via diffusion extracellular to periplasm, encoded by k141_167_154 or k141_467_167 or k141_529_80 or k141_532_80 or k141_559_20. MetaNetX MNXR95499.
- Agmatine [extracellular space] <=> Agmatine [periplasm]. Agmatine transport via diffusion (extracellular to periplasm), encoded by k141_167_154 or k141_453_118 or k141_467_167 or k141_529_80 or k141_532_80 or k141_559_20. MetaNetX MNXR95556.
- Aminoimidazole-riboside [extracellular space] <=> Aminoimidazole-riboside [periplasm]. Aminoimidazole riboside transport via diffusion extracellular to periplasm, encoded by k141_167_154 or k141_467_167 or k141_529_80 or k141_532_80 or k141_559_20. MetaNetX MNXR95648.
- 2-Oxoglutarate [extracellular space] <=> 2-Oxoglutarate [periplasm]. Alpha-ketoglutarate transport via diffusion (extracellular to periplasm), encoded by k141_167_154 or k141_453_118 or k141_467_167 or k141_529_80 or k141_532_80 or k141_559_20. MetaNetX MNXR95663.
- D-Alanyl-D-alanine [extracellular space] <=> D-Alanyl-D-alanine [periplasm]. D-alanyl-D-alanine (DalaDala) transport via diffusion (extracellular to periplasm), encoded by k141_167_154 or k141_453_118 or k141_467_167 or k141_529_80 or k141_532_80 or k141_559_20. MetaNetX MNXR95679.
- L-Alanine [extracellular space] <=> L-Alanine [periplasm]. L-alanine transport via diffusion (extracellular to periplasm), encoded by k141_167_154 or k141_453_118 or k141_467_167 or k141_529_80 or k141_532_80 or k141_559_20. MetaNetX MNXR95706.
- Allantoin [extracellular space] <=> Allantoin [periplasm]. Allantoin transport via diffusion (extracellular to periplasm), encoded by k141_167_154 or k141_467_167 or k141_529_80 or k141_532_80 or k141_559_20. MetaNetX MNXR95771.
- D-Allose [extracellular space] <=> D-Allose [periplasm]. Allose transport via diffusion (extracellular to periplasm), encoded by k141_167_154 or k141_453_118 or k141_467_167 or k141_529_80 or k141_532_80 or k141_559_20. MetaNetX MNXR95776.
- AMP [extracellular space] <=> AMP [periplasm]. AMP transport via diffusion (extracellular to periplasm), encoded by k141_167_154 or k141_453_118 or k141_467_167 or k141_529_80 or k141_532_80 or k141_559_20. MetaNetX MNXR95830.
- N-Acetyl-D-glucosamine(anhydrous)N-Acetylmuramic acid [extracellular space] <=> N-Acetyl-D-glucosamine(anhydrous)N-Acetylmuramic acid [periplasm]. GlcNAc-anhMurNAc transport via diffusion (extracellular to periplasm), encoded by k141_167_154 or k141_453_118 or k141_467_167 or k141_529_80 or k141_532_80 or k141_559_20. MetaNetX MNXR95839.
- Arbutin [extracellular space] => Arbutin [periplasm]. Arbutin transport via diffusion (extracellular to periplasm), encoded by k141_467_167 or k141_529_80 or k141_532_80 or k141_559_20. Rhea 35023, 35024; MetaNetX MNXR95933.
- L-Arabinose [extracellular space] <=> L-Arabinose [periplasm]. L-arabinose transport via diffusion (extracellular to periplasm), encoded by k141_167_154 or k141_453_118 or k141_467_167 or k141_529_80 or k141_532_80 or k141_559_20. MetaNetX MNXR95913.
- L-Arginine [extracellular space] <=> L-Arginine [periplasm]. L-arginine transport via diffusion (extracellular to periplasm), encoded by k141_167_154 or k141_453_118 or k141_467_167 or k141_529_80 or k141_532_80 or k141_559_20. Rhea 32143, 32144; MetaNetX MNXR95951.
- L-Ascorbate [extracellular space] <=> L-Ascorbate [periplasm]. L-ascorbate transport via diffusion (extracellular to periplasm), encoded by k141_167_154 or k141_453_118 or k141_467_167 or k141_529_80 or k141_532_80 or k141_559_20. MetaNetX MNXR138070.
- L-Asparagine [extracellular space] <=> L-Asparagine [periplasm]. L-asparagine transport via diffusion (extracellular to periplasm), encoded by k141_167_154 or k141_453_118 or k141_467_167 or k141_529_80 or k141_532_80 or k141_559_20. MetaNetX MNXR96069.
- Arsenite [extracellular space] <=> Arsenite [periplasm]. Arsenite transport via diffusion (extracellular to periplasm), encoded by k141_167_154 or k141_453_118 or k141_467_167 or k141_529_80 or k141_532_80 or k141_559_20. MetaNetX MNXR96073.
- L-Aspartate [extracellular space] <=> L-Aspartate [periplasm]. L-aspartate transport via diffusion (extracellular to periplasm), encoded by k141_167_154 or k141_453_118 or k141_467_167 or k141_529_80 or k141_532_80 or k141_559_20. MetaNetX MNXR96107.
- Beta-Alanine [extracellular space] <=> Beta-Alanine [periplasm]. Beta-alanine transport via diffusion (extracellular to periplasm), encoded by k141_167_154 or k141_453_118 or k141_467_167 or k141_529_80 or k141_532_80 or k141_559_20. MetaNetX MNXR95682.
- Butanesulfonate [extracellular space] <=> Butanesulfonate [periplasm]. Butanesulfonate transport via diffusion (extracellular to periplasm), encoded by k141_167_154 or k141_212_9 or k141_453_118 or k141_467_167 or k141_529_80 or k141_532_80 or k141_559_20. MetaNetX MNXR96351.
- Butyrate (n-C4:0) [extracellular space] <=> Butyrate (n-C4:0) [periplasm]. Butyrate transport via diffusion (extracellular to periplasm), encoded by k141_167_154 or k141_453_118 or k141_467_167 or k141_529_80 or k141_532_80 or k141_559_20. MetaNetX MNXR96352.
- Calcium [extracellular space] <=> Calcium [periplasm]. Calcium (Ca+2) transport via diffusion (extracellular to periplasm) (EC 3.6.3.8), encoded by k141_167_154 or k141_453_118 or k141_467_167 or k141_529_80 or k141_532_80 or k141_559_20. Rhea 29671, 29672; MetaNetX MNXR96436.
- Cadmium [extracellular space] <=> Cadmium [periplasm]. Cadmium (Cd+2) transport via diffusion (extracellular to periplasm), encoded by k141_167_154 or k141_453_118 or k141_467_167 or k141_529_80 or k141_532_80 or k141_559_20. Rhea 28707, 28708; MetaNetX MNXR96499.
- Cys Gly [extracellular space] <=> Cys Gly [periplasm]. L-Cysteinylglycine transport via diffusion (extracellular to periplasm), encoded by k141_167_154 or k141_453_118 or k141_467_167 or k141_529_80 or k141_532_80 or k141_559_20. MetaNetX MNXR96658.
- Choline [extracellular space] <=> Choline [periplasm]. Choline transport via diffusion (extracellular to periplasm), encoded by k141_167_154 or k141_453_118 or k141_467_167 or k141_529_80 or k141_532_80 or k141_559_20. Rhea 32751, 32752; MetaNetX MNXR96693.
- N,N'-diacetylchitobiose [extracellular space] <=> N,N'-diacetylchitobiose [periplasm]. Chitobiose transport via diffusion (extracellular to periplasm), encoded by k141_467_167 or k141_529_80 or k141_532_467 or k141_532_80 or k141_559_20. MetaNetX MNXR138171.
- Citrate [extracellular space] <=> Citrate [periplasm]. Citrate transport via diffusion (extracellular to periplasm), encoded by k141_167_154 or k141_467_167 or k141_529_80 or k141_532_80 or k141_559_20. Rhea 33183, 33184; MetaNetX MNXR96756.
- Cellobiose [extracellular space] <=> Cellobiose [periplasm]. Cellobiose transport transport via diffusion extracellular to periplasm, encoded by k141_467_167 or k141_529_80 or k141_532_80 or k141_559_20. MetaNetX MNXR96760.
- Chloride [extracellular space] <=> Chloride [periplasm]. Chloride (Cl-1) transport via diffusion (extracellular to periplasm), encoded by k141_167_154 or k141_453_118 or k141_467_167 or k141_529_80 or k141_532_80 or k141_559_20. Rhea 29823, 29824; MetaNetX MNXR96797.
- CMP [extracellular space] <=> CMP [periplasm]. CMP transport via diffusion (extracellular to periplasm), encoded by k141_167_154 or k141_453_118 or k141_467_167 or k141_529_80 or k141_532_80 or k141_559_20. MetaNetX MNXR96806.
- Chloramphenicol [extracellular space] <=> Chloramphenicol [periplasm]. Chloramphenicol transport via diffusion (extracellular to periplasm), encoded by k141_467_167 or k141_529_80 or k141_532_80 or k141_559_20. Rhea 35287, 35288; MetaNetX MNXR96808.
- CO2 [extracellular space] <=> CO2 [periplasm]. CO2 transport via diffusion (extracellular to periplasm), encoded by k141_167_154 or k141_453_118 or k141_467_167 or k141_529_80 or k141_532_80 or k141_559_20 (can also be spontaneous). MetaNetX MNXR96810.
- Co2+ [extracellular space] <=> Co2+ [periplasm]. Cobalt (Co+2) transport via diffusion (extracellular to periplasm), encoded by k141_167_154 or k141_453_118 or k141_467_167 or k141_529_80 or k141_532_80 or k141_559_20. Rhea 28578, 28579; MetaNetX MNXR96821.
- L-Carnitine [extracellular space] <=> L-Carnitine [periplasm]. L-carnitine transport via diffusion (extracellular to periplasm), encoded by k141_167_154 or k141_453_118 or k141_467_167 or k141_529_80 or k141_532_80 or k141_559_20. Rhea 34959, 34960; MetaNetX MNXR96906.
- Cytosine [extracellular space] <=> Cytosine [periplasm]. Cytosine transport via diffusion (extracellular to periplasm), encoded by k141_167_154 or k141_453_118 or k141_467_167 or k141_529_80 or k141_532_80 or k141_559_20. MetaNetX MNXR96928.
- Copper [extracellular space] <=> Copper [periplasm]. Copper (Cu+2) transport via diffusion (extracellular to periplasm), encoded by k141_167_154 or k141_453_118 or k141_467_167 or k141_529_80 or k141_532_80 or k141_559_20. Rhea 28703, 28704; MetaNetX MNXR96951.
- Cu+ [extracellular space] <=> Cu+ [periplasm]. Copper (Cu+1) transport via diffusion (extracellular to periplasm), encoded by k141_167_154 or k141_453_118 or k141_467_167 or k141_529_80 or k141_532_80 or k141_559_20. MetaNetX MNXR96954.
- Hydrogen cyanide [extracellular space] <=> Hydrogen cyanide [periplasm]. Cyanide transport via diffusion (extracellular to periplasm), encoded by k141_167_154 or k141_453_118 or k141_467_167 or k141_529_80 or k141_532_80 or k141_559_20. MetaNetX MNXR96957.
- Cyanate [extracellular space] <=> Cyanate [periplasm]. Cyanate transport via diffusion (extracellular to periplasm), encoded by k141_167_154 or k141_453_118 or k141_467_167 or k141_529_80 or k141_532_80 or k141_559_20. MetaNetX MNXR96963.
- D-Cysteine [extracellular space] <=> D-Cysteine [periplasm]. D-cysteine transport via diffusion (extracellular to periplasm), encoded by k141_167_154 or k141_453_118 or k141_467_167 or k141_529_80 or k141_532_80 or k141_559_20. MetaNetX MNXR96997.
- L-Cysteine [extracellular space] <=> L-Cysteine [periplasm]. L-cysteine transport via diffusion (extracellular to periplasm), encoded by k141_167_154 or k141_453_118 or k141_467_167 or k141_529_80 or k141_532_80 or k141_559_20. Rhea 29655, 29656; MetaNetX MNXR97029.
- Cytidine [extracellular space] <=> Cytidine [periplasm]. Cytidine transport via diffusion (extracellular to periplasm), encoded by k141_167_154 or k141_453_118 or k141_467_167 or k141_529_80 or k141_532_80 or k141_559_20. MetaNetX MNXR97043.
- D-Alanine [extracellular space] <=> D-Alanine [periplasm]. D-Alanine transport via diffusion (extracellular to periplasm), encoded by k141_167_154 or k141_453_118 or k141_467_167 or k141_529_80 or k141_532_80 or k141_559_20. MetaNetX MNXR95702.
- DAMP [extracellular space] <=> DAMP [periplasm]. DAMP transport via diffusion (extracellular to periplasm), encoded by k141_167_154 or k141_453_118 or k141_467_167 or k141_529_80 or k141_532_80 or k141_559_20. MetaNetX MNXR97136.
- 1,5-Diaminopentane [extracellular space] <=> 1,5-Diaminopentane [periplasm]. 1,5-Diaminopentane transport via diffusion (extracellular to periplasm), encoded by k141_167_154 or k141_453_118 or k141_467_167 or k141_529_80 or k141_532_80 or k141_559_20. MetaNetX MNXR97147.
- D Arabinose [extracellular space] <=> D Arabinose [periplasm]. D-arabinose transport via diffusion (extracellular to periplasm), encoded by k141_467_167 or k141_529_80 or k141_532_80 or k141_559_20. MetaNetX MNXR95912.
- Decanoate (n-C10:0) [extracellular space] <=> Decanoate (n-C10:0) [periplasm]. Decanoate transport via diffusion (extracellular to periplasm), encoded by k141_167_154 or k141_453_118 or k141_467_167 or k141_529_80 or k141_532_80 or k141_559_20. MetaNetX MNXR97181.
- DCMP [extracellular space] <=> DCMP [periplasm]. DCMP transport via diffusion (extracellular to periplasm), encoded by k141_167_154 or k141_453_118 or k141_467_167 or k141_529_80 or k141_532_80 or k141_559_20. MetaNetX MNXR97186.
- 2-Dehydro-3-deoxy-D-gluconate [extracellular space] <=> 2-Dehydro-3-deoxy-D-gluconate [periplasm]. 2-dehydro-3-deoxy-D-gluconate transport via diffusion (extracellular to periplasm), encoded by k141_167_154 or k141_453_118 or k141_467_167 or k141_529_80 or k141_532_80 or k141_559_20. MetaNetX MNXR138208.
- DGMP [extracellular space] <=> DGMP [periplasm]. DGMP transport via diffusion (extracellular to periplasm), encoded by k141_167_154 or k141_453_118 or k141_467_167 or k141_529_80 or k141_532_80 or k141_559_20. MetaNetX MNXR97322.
- Deoxyguanosine [extracellular space] <=> Deoxyguanosine [periplasm]. Deoxyguanosine transport via diffusion (extracellular to periplasm), encoded by k141_167_154 or k141_453_118 or k141_467_167 or k141_529_80 or k141_532_80 or k141_559_20. MetaNetX MNXR97324.
- Dihydroxyacetone [extracellular space] <=> Dihydroxyacetone [periplasm]. Dihydroxyacetone transport via diffusion (extracellular to periplasm), encoded by k141_167_154 or k141_453_118 or k141_467_167 or k141_529_80 or k141_532_80 or k141_559_20. MetaNetX MNXR97367.
- DIMP C10H12N4O7P [extracellular space] <=> DIMP C10H12N4O7P [periplasm]. DIMP transport via diffusion (extracellular to periplasm), encoded by k141_167_154 or k141_453_118 or k141_467_167 or k141_529_80 or k141_532_80 or k141_559_20. MetaNetX MNXR97463.
- Deoxyinosine [extracellular space] <=> Deoxyinosine [periplasm]. Deoxyinosine transport via diffusion (extracellular to periplasm), encoded by k141_167_154 or k141_453_118 or k141_467_167 or k141_529_80 or k141_532_80 or k141_559_20. MetaNetX MNXR97466.
- Dimethyl sulfoxide [extracellular space] <=> Dimethyl sulfoxide [periplasm]. Dimethyl sulfoxide transport via diffusion (extracellular to periplasm), encoded by k141_167_154 or k141_453_118 or k141_467_167 or k141_529_80 or k141_532_80 or k141_559_20. Rhea 29699, 29700; MetaNetX MNXR97533.
- Dimethyl sulfide [extracellular space] <=> Dimethyl sulfide [periplasm]. Dimethyl sulfide transport via diffusion (extracellular to periplasm), encoded by k141_167_154 or k141_453_118 or k141_467_167 or k141_529_80 or k141_532_80 or k141_559_20. MetaNetX MNXR97534.
- Dopamine [extracellular space] <=> Dopamine [periplasm]. Dopamine transport via diffusion (extracellular to periplasm), encoded by k141_167_154 or k141_453_118 or k141_467_167 or k141_529_80 or k141_532_80 or k141_559_20. MetaNetX MNXR97758.
- Doxorubicin [extracellular space] <=> Doxorubicin [periplasm]. Doxorubicin transport via diffusion (extracellular to periplasm), encoded by k141_467_167 or k141_529_80 or k141_532_80 or k141_559_20. Rhea 35079, 35080; MetaNetX MNXR97760.
- Deoxyribose [extracellular space] <=> Deoxyribose [periplasm]. Deoxyribose transport via diffusion extracellular to periplasm, encoded by k141_167_154 or k141_467_167 or k141_529_80 or k141_532_80 or k141_559_20. MetaNetX MNXR97783.
- D-Serine [extracellular space] <=> D-Serine [periplasm]. D-serine transport via diffusion (extracellular to periplasm), encoded by k141_167_154 or k141_453_118 or k141_467_167 or k141_529_80 or k141_532_80 or k141_559_20. Rhea 29455, 29456; MetaNetX MNXR97799.
- DTMP [extracellular space] <=> DTMP [periplasm]. DTMP transport via diffusion (extracellular to periplasm), encoded by k141_167_154 or k141_453_118 or k141_467_167 or k141_529_80 or k141_532_80 or k141_559_20. MetaNetX MNXR97806.
- DUMP [extracellular space] <=> DUMP [periplasm]. DUMP transport via diffusion (extracellular to periplasm), encoded by k141_167_154 or k141_453_118 or k141_467_167 or k141_529_80 or k141_532_80 or k141_559_20. MetaNetX MNXR97813.
- D-Xylonate [extracellular space] <=> D-Xylonate [periplasm]. D-xylonate transport via diffusion (extracellular), encoded by k141_467_167 or k141_529_80 or k141_559_20.
- D-Lactate [extracellular space] <=> D-Lactate [periplasm]. D-lactate transport via diffusion (extracellular to periplasm), encoded by k141_167_154 or k141_453_118 or k141_467_167 or k141_529_80 or k141_532_80 or k141_559_20. MetaNetX MNXR97840.
- Ethanolamine [extracellular space] <=> Ethanolamine [periplasm]. Ethanolamine transport via diffusion (extracellular), encoded by k141_167_154 or k141_453_118 or k141_467_167 or k141_529_80 or k141_532_80 or k141_559_20. Rhea 32747, 32748; MetaNetX MNXR97974.
- Ethanesulfonate [extracellular space] <=> Ethanesulfonate [periplasm]. Ethanesulfonate transport via diffusion (extracellular to periplasm), encoded by k141_167_154 or k141_212_9 or k141_453_118 or k141_467_167 or k141_529_80 or k141_532_80 or k141_559_20. MetaNetX MNXR97978.
- Ethanol [extracellular space] <=> Ethanol [periplasm]. Ethanol transport via diffusion (extracellular to periplasm), encoded by k141_167_154 or k141_453_118 or k141_467_167 or k141_529_80 or k141_532_80 or k141_559_20. Rhea 35267, 35268; MetaNetX MNXR97980.
- D-Fructose 6-phosphate [extracellular space] <=> D-Fructose 6-phosphate [periplasm]. Fructose 6-phosphate transport via diffusion (extracellular to periplasm), encoded by k141_167_154 or k141_453_118 or k141_467_167 or k141_529_80 or k141_532_80 or k141_559_20. MetaNetX MNXR99076.
- Formaldehyde [extracellular space] <=> Formaldehyde [periplasm]. Formaldehyde transport via diffusion (extracellular to periplasm), encoded by k141_167_154 or k141_453_118 or k141_467_167 or k141_529_80 or k141_532_80 or k141_559_20. MetaNetX MNXR99238.
- Fe2+ [extracellular space] <=> Fe2+ [periplasm]. Iron (II) transport via diffusion (extracellular to periplasm), encoded by k141_167_154 or k141_31_167 or k141_453_118 or k141_467_167 or k141_529_80 or k141_532_80 or k141_559_20. Rhea 28486, 28487; MetaNetX MNXR99505.
- Iron (Fe3+) [extracellular space] <=> Iron (Fe3+) [periplasm]. Iron (III) transport via diffusion (extracellular to periplasm), encoded by k141_167_154 or k141_453_118 or k141_467_167 or k141_529_80 or k141_532_80 or k141_559_20. Rhea 34971, 34972; MetaNetX MNXR99522.
- Formamide [extracellular space] <=> Formamide [periplasm]. Formamide transport via diffusion extracellular to periplasm, encoded by k141_167_154 or k141_467_167 or k141_529_80 or k141_532_80 or k141_559_20. MetaNetX MNXR99611.
- Formate [extracellular space] <=> Formate [periplasm]. Formate transport via diffusion (extracellular to periplasm), encoded by k141_167_154 or k141_453_118 or k141_467_167 or k141_529_80 or k141_532_80 or k141_559_20. Rhea 29679, 29680; MetaNetX MNXR99620.
- D-Fructuronate [extracellular space] <=> D-Fructuronate [periplasm]. D-fructuronate transport via diffusion (extracellular), encoded by k141_167_154 or k141_453_118 or k141_467_167 or k141_529_80 or k141_532_80 or k141_559_20. MetaNetX MNXR99659.
- D-Fructose [extracellular space] <=> D-Fructose [periplasm]. D-fructose transport via diffusion (extracellular to periplasm), encoded by k141_167_154 or k141_453_118 or k141_467_167 or k141_529_80 or k141_532_80 or k141_559_20. MetaNetX MNXR99663.
- L-Fucose [extracellular space] <=> L-Fucose [periplasm]. L-fucose transport via diffusion (extracellular to periplasm), encoded by k141_167_154 or k141_453_118 or k141_467_167 or k141_529_80 or k141_532_80 or k141_559_20. MetaNetX MNXR99704.
- Fumarate [extracellular space] <=> Fumarate [periplasm]. Fumarate transport via diffusion (extracellular to periplasm), encoded by k141_167_154 or k141_453_118 or k141_467_167 or k141_529_80 or k141_532_80 or k141_559_20. MetaNetX MNXR99715.
- Fusidic acid [extracellular space] <=> Fusidic acid [periplasm]. Fusidic acid transport via diffusion (extracellular to periplasm), encoded by k141_467_167 or k141_529_80 or k141_532_80 or k141_559_20. Rhea 35103, 35104; MetaNetX MNXR99717.
- D-Glucose 1-phosphate [extracellular space] <=> D-Glucose 1-phosphate [periplasm]. D-glucose 1-phosphate transport via diffusion, encoded by k141_167_154 or k141_453_118 or k141_467_167 or k141_529_80 or k141_532_80 or k141_559_20. MetaNetX MNXR99849.
- Sn-Glycero-3-phosphocholine [extracellular space] <=> Sn-Glycero-3-phosphocholine [periplasm]. Glycero-3-phosphocholine transport via diffusion (extracellular to periplasm), encoded by k141_167_154 or k141_453_118 or k141_467_167 or k141_529_80 or k141_532_80 or k141_559_20. Rhea 32911, 32912; MetaNetX MNXR99874.
- Sn-Glycero-3-phosphoethanolamine [extracellular space] <=> Sn-Glycero-3-phosphoethanolamine [periplasm]. Glycero-3-phosphoethanolamine transport via diffusion (extracellular to periplasm), encoded by k141_167_154 or k141_453_118 or k141_467_167 or k141_529_80 or k141_532_80 or k141_559_20. MetaNetX MNXR99884.
- Glycerophosphoglycerol [extracellular space] <=> Glycerophosphoglycerol [periplasm]. Glycerophoglycerol transport via diffusion (extracellular to periplasm), encoded by k141_167_154 or k141_453_118 or k141_467_167 or k141_529_80 or k141_532_80 or k141_559_20. MetaNetX MNXR99886.
- Sn-Glycero-3-phospho-1-inositol [extracellular space] <=> Sn-Glycero-3-phospho-1-inositol [periplasm]. Glycero-3-phospho-1-inositol transport via diffusion (extracellular to periplasm), encoded by k141_167_154 or k141_453_118 or k141_467_167 or k141_529_80 or k141_532_80 or k141_559_20. Rhea 32915, 32916; MetaNetX MNXR99888.
- Glycerophosphoserine [extracellular space] <=> Glycerophosphoserine [periplasm]. Glycerophosphserine transport via diffusion (extracellular to periplasm), encoded by k141_167_154 or k141_453_118 or k141_467_167 or k141_529_80 or k141_532_80 or k141_559_20. MetaNetX MNXR99893.
- D-Glucose 6-phosphate [extracellular space] <=> D-Glucose 6-phosphate [periplasm]. Glucose 6-phosphate transport via diffusion (extracellular to periplasm), encoded by k141_167_154 or k141_453_118 or k141_467_167 or k141_529_80 or k141_532_80 or k141_559_20. MetaNetX MNXR99915.
- Alpha-D-Galactose 1-phosphate [extracellular space] <=> Alpha-D-Galactose 1-phosphate [periplasm]. D-galactose 1-phosphate transport via diffusion (extracellular to periplasm), encoded by k141_167_154 or k141_453_118 or k141_467_167 or k141_529_80 or k141_532_80 or k141_559_20. MetaNetX MNXR99923.
- D Galactosamine C6H13NO5 [extracellular space] <=> D Galactosamine C6H13NO5 [periplasm]. D Galactosamine transport transport via diffusion extracellular to periplasm, encoded by k141_467_167 or k141_529_80 or k141_532_80 or k141_559_20. MetaNetX MNXR99933.
- Beta D-Galactose [extracellular space] <=> Beta D-Galactose [periplasm]. Beta D-galactose transport via diffusion (extracellular to periplasm), encoded by k141_167_154 or k141_453_118 or k141_467_167 or k141_529_80 or k141_532_80 or k141_559_20. MetaNetX MNXR99953.
- L-Galactonate [extracellular space] <=> L-Galactonate [periplasm]. L-galactonate transport via diffusion (extracellular to periplasm), encoded by k141_167_154 or k141_453_118 or k141_467_167 or k141_529_80 or k141_532_80 or k141_559_20. MetaNetX MNXR99959.
- D-Galactonate [extracellular space] <=> D-Galactonate [periplasm]. D-galactonate transport via diffusion (extracellular to periplasm), encoded by k141_167_154 or k141_453_118 or k141_467_167 or k141_529_80 or k141_532_80 or k141_559_20. MetaNetX MNXR99961.
- D-Galactarate [extracellular space] <=> D-Galactarate [periplasm]. D-galactarte transport via diffusion (extracellular to periplasm), encoded by k141_167_154 or k141_453_118 or k141_467_167 or k141_529_80 or k141_532_80 or k141_559_20. Rhea 28478, 28479; MetaNetX MNXR99963.
- Galactitol [extracellular space] <=> Galactitol [periplasm]. Galactitol transport via diffusion (extracellular to periplasm), encoded by k141_167_154 or k141_453_118 or k141_467_167 or k141_529_80 or k141_532_80 or k141_559_20. Rhea 33143, 33144; MetaNetX MNXR100019.
- D-Galacturonate [extracellular space] <=> D-Galacturonate [periplasm]. D-galacturonate transport via diffusion (extracellular to periplasm), encoded by k141_167_154 or k141_453_118 or k141_467_167 or k141_529_80 or k141_532_80 or k141_559_20. MetaNetX MNXR100021.
- D-Galactose [extracellular space] <=> D-Galactose [periplasm]. D-galactose transport via diffusion (extracellular to periplasm), encoded by k141_167_154 or k141_453_118 or k141_467_167 or k141_529_80 or k141_532_80 or k141_559_20. Rhea 34915, 34916; MetaNetX MNXR100025.
- D-Glucosamine 6-phosphate [extracellular space] <=> D-Glucosamine 6-phosphate [periplasm]. D-glucosamine 6-phosphate transport via diffusion (extracellular to periplasm), encoded by k141_167_154 or k141_453_118 or k141_467_167 or k141_529_80 or k141_532_80 or k141_559_20. MetaNetX MNXR100031.
- D-Glucosamine [extracellular space] <=> D-Glucosamine [periplasm]. D-glucosamine transport via diffusion (extracellular to periplasm), encoded by k141_167_154 or k141_453_118 or k141_467_167 or k141_529_80 or k141_532_80 or k141_559_20. MetaNetX MNXR100035.
- Gamma-butyrobetaine [extracellular space] <=> Gamma-butyrobetaine [periplasm]. Gamma-butyrobetaine transport via diffusion (extracellular to periplasm), encoded by k141_167_154 or k141_467_167 or k141_529_80 or k141_532_80 or k141_559_20. Rhea 32835, 32836; MetaNetX MNXR100053.
- GDP [extracellular space] <=> GDP [periplasm]. GDP transport via diffusion (extracellular to periplasm), encoded by k141_167_154 or k141_453_118 or k141_467_167 or k141_529_80 or k141_532_80 or k141_559_20. MetaNetX MNXR100096.
- D-Gluconate [extracellular space] <=> D-Gluconate [periplasm]. D-gluconate transport via diffusion (extracellular to periplasm), encoded by k141_167_154 or k141_453_118 or k141_467_167 or k141_529_80 or k141_532_80 or k141_559_20. MetaNetX MNXR100210.
- D-Glucarate [extracellular space] <=> D-Glucarate [periplasm]. D-glucarate transport via diffusion (extracellular to periplasm), encoded by k141_167_154 or k141_453_118 or k141_467_167 or k141_529_80 or k141_532_80 or k141_559_20. Rhea 28474, 28475; MetaNetX MNXR100222.
- D-Glucuronate 1-phosphate [extracellular space] <=> D-Glucuronate 1-phosphate [periplasm]. D-glucuronate 1-phosphate transport via diffusion (extracellular to periplasm), encoded by k141_167_154 or k141_453_118 or k141_467_167 or k141_529_80 or k141_532_80 or k141_559_20. MetaNetX MNXR100231.
- D-Glucuronate [extracellular space] <=> D-Glucuronate [periplasm]. D-glucuronat transport via diffusion (extracellular to periplasm), encoded by k141_167_154 or k141_453_118 or k141_467_167 or k141_529_80 or k141_532_80 or k141_559_20. MetaNetX MNXR100235.
- D-Glucose [extracellular space] <=> D-Glucose [periplasm]. Glucose transport via diffusion (extracellular to periplasm), encoded by k141_467_167 or k141_529_80 or k141_532_80 or k141_559_20. MetaNetX MNXR100188.
- L-Glutamine [extracellular space] <=> L-Glutamine [periplasm]. L-glutamine transport via diffusion (extracellular to periplasm), encoded by k141_167_154 or k141_453_118 or k141_467_167 or k141_529_80 or k141_532_80 or k141_559_20. MetaNetX MNXR100259.
- L-Glutamate [extracellular space] <=> L-Glutamate [periplasm]. L-glutamate transport via diffusion (extracellular to periplasm), encoded by k141_167_154 or k141_453_118 or k141_467_167 or k141_529_80 or k141_532_80 or k141_559_20. MetaNetX MNXR100301.
- D-Glyceraldehyde [extracellular space] <=> D-Glyceraldehyde [periplasm]. Glyceraldehyde transport via diffusion (extracellular to periplasm), encoded by k141_167_154 or k141_453_118 or k141_467_167 or k141_529_80 or k141_532_80 or k141_559_20. MetaNetX MNXR100311.
- Glycine betaine [extracellular space] <=> Glycine betaine [periplasm]. Glycine betaine transport via diffusion (extracellular to periplasm), encoded by k141_167_154 or k141_453_118 or k141_467_167 or k141_529_80 or k141_532_80 or k141_559_20. Rhea 28943, 28944; MetaNetX MNXR100317.

Subsystem: Transport, Outer Membrane Porin